Cofactor and Prosthetic Group Biosynthesis in an organism or community that the file does not name
Subsystem of SRR9205688.asm1 (Gibbons-Lab/2021_microbiome_course_data), a genome-scale metabolic model of an organism or community that the file does not name. It holds 91 reactions and 77 genes.
The model file names no subsystems; reactions are grouped by the subsystem or pathway that their identifiers have in BiGG, VMH, KEGG or MetaCyc, so a group may be only a fragment of its pathway.

1. 4-aminobenzoate synthase, EC 4.1.3.38
   4-amino-4-deoxychorismate => 4-Aminobenzoate + H+ + Pyruvate  (cytosol)
   Genes: k141_14_6 or k141_58_52

2. Dihydropteroate synthase, EC 2.5.1.15
   4-Aminobenzoate + 6-hydroxymethyl-dihydropterin pyrophosphate => Dihydropteroate + Diphosphate  (cytosol)
   Genes: k141_44_204

3. Dihydrofolate synthase, EC 6.3.2.12, 6.3.2.17
   ATP + Dihydropteroate + L-Glutamate => ADP + 7,8-Dihydrofolate + H+ + Phosphate  (cytosol)
   Genes: k141_23_47

4. Dihydrofolate reductase, EC 1.5.1.3
   7,8-Dihydrofolate + H+ + NADPH <=> NADP+ + 5,6,7,8-Tetrahydrofolate  (cytosol)
   Genes: k141_37_92 or k141_37_93 or k141_44_204 or k141_59_57

5. 1-deoxy-D-xylulose 5-phosphate synthase, EC 2.2.1.7
   Glyceraldehyde 3-phosphate + H+ + Pyruvate => CO2 + 1-deoxy-D-xylulose 5-phosphate  (cytosol)
   Genes: k141_23_159

6. 1-deoxy-D-xylulose reductoisomerase, EC 1.1.1.267
   1-deoxy-D-xylulose 5-phosphate + H+ + NADPH => 2-C-methyl-D-erythritol 4-phosphate + NADP+  (cytosol)
   Genes: k141_44_190

7. 2-C-methyl-D-erythritol 4-phosphate cytidylyltransferase, EC 2.7.7.60
   2-C-methyl-D-erythritol 4-phosphate + CTP + H+ => 4-(cytidine 5'-diphospho)-2-C-methyl-D-erythritol + Diphosphate  (cytosol)
   Genes: k141_12_65

8. 4-(cytidine 5'-diphospho)-2-C-methyl-D-erythritol kinase, EC 2.7.1.148
   4-(cytidine 5'-diphospho)-2-C-methyl-D-erythritol + ATP => 2-phospho-4-(cytidine 5'-diphospho)-2-C-methyl-D-erythritol + ADP + H+  (cytosol)
   Genes: k141_12_48

9. 2-C-methyl-D-erythritol 2,4-cyclodiphosphate synthase, EC 4.6.1.12
   2-phospho-4-(cytidine 5'-diphospho)-2-C-methyl-D-erythritol => 2-C-methyl-D-erythritol 2,4-cyclodiphosphate + CMP  (cytosol)
   Genes: k141_14_55

10. 2C-methyl-D-erythritol 2,4 cyclodiphosphate dehydratase
   2-C-methyl-D-erythritol 2,4-cyclodiphosphate + NADH => 1-hydroxy-2-methyl-2-(E)-butenyl 4-diphosphate + H2O + NAD+  (cytosol)
   Genes: k141_23_126

11. 1-hydroxy-2-methyl-2-(E)-butenyl 4-diphosphate reductase (dmpp), EC 1.17.1.2
   1-hydroxy-2-methyl-2-(E)-butenyl 4-diphosphate + H+ + NADH => Dimethylallyl diphosphate + H2O + NAD+  (cytosol)
   Genes: k141_23_345 or k141_23_42

12. Dimethylallyltranstransferase, EC 2.5.1.1
   Dimethylallyl diphosphate + Isopentenyl diphosphate => Geranyl diphosphate + Diphosphate  (cytosol)
   Genes: k141_23_117 or k141_46_108

13. Geranyltranstransferase, EC 2.5.1.10
   Geranyl diphosphate + Isopentenyl diphosphate => Farnesyl diphosphate + Diphosphate  (cytosol)
   Genes: k141_23_117 or k141_3_16 or k141_46_108

14. Octaprenyl pyrophosphate synthase, EC 2.5.1.90
   Farnesyl diphosphate + 5 Isopentenyl diphosphate => All-trans-Octaprenyl diphosphate + 5 Diphosphate  (cytosol)
   Genes: k141_46_108

15. 1,4-dihydroxy-2-naphthoate octaprenyltransferase, EC 2.5.1.74
   1,4-Dihydroxy-2-naphthoate + H+ + All-trans-Octaprenyl diphosphate => 2-Demethylmenaquinol 8 + CO2 + Diphosphate  (cytosol)
   Genes: k141_24_71 and k141_46_118

16. S-adenosylmethione:2-demthylmenaquinole methyltransferase (menaquinone 8), EC 2.1.1.163
   2-Demethylmenaquinol 8 + S-Adenosyl-L-methionine => S-Adenosyl-L-homocysteine + H+ + Menaquinol 8  (cytosol)
   Genes: k141_46_215

17. Hydroxybenzoate octaprenyltransferase, EC 2.5.1.39
   4-Hydroxybenzoate + All-trans-Octaprenyl diphosphate => 3-Octaprenyl-4-hydroxybenzoate + Diphosphate  (cytosol)
   Genes: k141_24_71

18. Octaprenyl-hydroxybenzoate decarboxylase, EC 4.1.1.98
   3-Octaprenyl-4-hydroxybenzoate + H+ => 2-Octaprenylphenol + CO2  (cytosol)
   Genes: k141_12_106 or k141_46_118

19. 2-Octaprenylphenol hydroxylase
   2-Octaprenylphenol + 0.5 O2 => 2-Octaprenyl-6-hydroxyphenol  (cytosol)

20. Undecaprenyl diphosphate synthase, EC 2.5.1.31
   Farnesyl diphosphate + 8 Isopentenyl diphosphate + H+ => 8 Diphosphate + Undecaprenyl diphosphate  (cytosol)
   Genes: k141_3_16 or (k141_3_16 and k141_46_108)

21. 1-hydroxy-2-methyl-2-(E)-butenyl 4-diphosphate reductase (ipdp), EC 1.17.1.2
   1-hydroxy-2-methyl-2-(E)-butenyl 4-diphosphate + H+ + NADH => H2O + Isopentenyl diphosphate + NAD+  (cytosol)
   Genes: k141_23_345 or k141_23_42

22. Pyridoxine 5'-phosphate synthase
   1-deoxy-D-xylulose 5-phosphate + NAD+ + O-Phospho-4-hydroxy-L-threonine => CO2 + 2 H2O + H+ + NADH + Pyridoxine 5'-phosphate + Phosphate  (cytosol)
   Genes: k141_23_332 or k141_3_14

23. Pyridoxine 5'-phosphate oxidase (anaerboic
   NAD+ + Pyridoxine 5'-phosphate => H+ + NADH + Pyridoxal 5'-phosphate  (cytosol)

24. D-alanine transaminase
   D-Alanine + Pyridoxal 5'-phosphate => Pyridoxamine 5'-phosphate + Pyruvate  (cytosol)
   Genes: k141_59_58

25. Alanine transaminase
   L-Alanine + Pyridoxal 5'-phosphate => Pyridoxamine 5'-phosphate + Pyruvate  (cytosol)
   Genes: k141_59_58

26. Thiazole phosphate synthesis
   ATP + L-Cysteine + 1-deoxy-D-xylulose 5-phosphate + L-Tyrosine => 4-Hydroxy-benzyl alcohol + 4-Methyl-5-(2-phosphoethyl)-thiazole + L-Alanine + AMP + CO2 + H2O + H+ + Diphosphate  (cytosol)

27. Thiamine-phosphate diphosphorylase, EC 2.5.1.3
   2-Methyl-4-amino-5-hydroxymethylpyrimidine diphosphate + 4-Methyl-5-(2-phosphoethyl)-thiazole + H+ => Diphosphate + Thiamin monophosphate  (cytosol)

28. Thiamine-phosphate kinase, EC 2.7.4.16
   ATP + Thiamin monophosphate => ADP + Thiamine diphosphate  (cytosol)
   Genes: k141_23_352 or k141_25_55 or k141_68_7

29. Thiamin pyrophosphatase, EC 3.6.1.-, 3.6.1.15
   H2O + Thiamine diphosphate => H+ + Phosphate + Thiamin monophosphate  (cytosol)
   Genes: k141_58_37

30. S-adenosylmethione:2-demethylmenaquinone methyltransferase
   2-Demethylmenaquinone 8 + S-Adenosyl-L-methionine => S-Adenosyl-L-homocysteine + H+ + Menaquinone 8  (cytosol)
   Genes: k141_46_215

31. L-aspartate oxidase
   L-Aspartate + Menaquinone 8 => H+ + Iminoaspartate + Menaquinol 8  (cytosol)
   Genes: k141_23_375

32. Quinolinate synthase, EC 2.5.1.72
   Dihydroxyacetone phosphate + Iminoaspartate => 2 H2O + Phosphate + Quinolinate  (cytosol)
   Genes: k141_58_49

33. Nicotinate-nucleotide diphosphorylase (carboxylating), EC 2.4.2.19
   2 H+ + 5-Phospho-alpha-D-ribose 1-diphosphate + Quinolinate => CO2 + Nicotinate D-ribonucleotide + Diphosphate  (cytosol)
   Genes: k141_27_26

34. Aspartate 1-decarboxylase, EC 4.1.1.11, 4.1.1.15
   L-Aspartate + H+ => Beta-Alanine + CO2  (cytosol)
   Genes: k141_12_73 or k141_44_114

35. Pantothenate synthase, EC 6.3.2.1
   Beta-Alanine + ATP + (R)-Pantoate => AMP + H+ + (R)-Pantothenate + Diphosphate  (cytosol)
   Genes: k141_12_72

36. Pantothenate kinase, EC 2.7.1.33
   ATP + (R)-Pantothenate => D-4'-Phosphopantothenate + ADP + H+  (cytosol)
   Genes: k141_12_119

37. Phosphopantothenate-cysteine ligase, EC 6.3.2.5
   D-4'-Phosphopantothenate + CTP + L-Cysteine => N-((R)-4-Phosphopantothenoyl)-L-cysteine + CMP + H+ + Diphosphate  (cytosol)
   Genes: k141_23_393

38. Phosphopantothenoylcysteine decarboxylase, EC 4.1.1.36
   N-((R)-4-Phosphopantothenoyl)-L-cysteine + H+ => CO2 + Pantetheine 4'-phosphate  (cytosol)
   Genes: k141_23_393

39. Pantetheine-phosphate adenylyltransferase, EC 2.7.7.3
   ATP + H+ + Pantetheine 4'-phosphate => Dephospho-CoA + Diphosphate  (cytosol)
   Genes: k141_70_133

40. Dephospho-CoA kinase, EC 2.7.1.24
   ATP + Dephospho-CoA => ADP + CoA + H+  (cytosol)
   Genes: k141_44_205

41. L-aspartate oxidase
   L-Aspartate + Ubiquinone-8 => H+ + Iminoaspartate + Ubiquinol-8  (cytosol)
   Genes: k141_23_375

42. L-aspartate oxidase, EC 1.5.99
   L-Aspartate + Fumarate => H+ + Iminoaspartate + Succinate  (cytosol)
   Genes: k141_23_375

43. L-aspartate oxidase, EC 1.4.3.16
   L-Aspartate + O2 => Hydrogen peroxide + H+ + Iminoaspartate  (cytosol)
   Genes: k141_23_375

44. Chorismate pyruvate lyase, EC 4.1.3.40
   Chorismate => 4-Hydroxybenzoate + Pyruvate  (cytosol)

45. 3,4-Dihydroxy-2-butanone-4-phosphate synthase, EC 4.1.99.12
   D-Ribulose 5-phosphate => 3,4-dihydroxy-2-butanone 4-phosphate + Formate  (cytosol)
   Genes: k141_24_144

46. Riboflavin synthase, EC 2.5.1.78, 2.5.1.9
   4-(1-D-Ribitylamino)-5-aminouracil + 3,4-dihydroxy-2-butanone 4-phosphate => 6,7-Dimethyl-8-(1-D-ribityl)lumazine + 2 H2O + Phosphate  (cytosol)
   Genes: k141_12_33 or k141_23_307 or (k141_12_33 and k141_23_307)

47. Riboflavin synthase, EC 2.5.1.9
   2 6,7-Dimethyl-8-(1-D-ribityl)lumazine => 4-(1-D-Ribitylamino)-5-aminouracil + Riboflavin C17H20N4O6  (cytosol)
   Genes: k141_12_33 or k141_23_307 or (k141_12_33 and k141_23_307)

48. Riboflavin kinase, EC 2.7.1.26
   ATP + Riboflavin C17H20N4O6 => ADP + FMN C17H19N4O9P + H+  (cytosol)
   Genes: k141_12_76 or k141_24_28

49. FMN adenylyltransferase, EC 2.7.7.2
   ATP + FMN C17H19N4O9P + H+ => FAD + Diphosphate  (cytosol)
   Genes: k141_12_76 or k141_24_28

50. FMN reductase, EC 1.5.1.-, 1.5.1.36, 1.5.1.39, 1.5.1.41, 1.5.1.42
   FMN C17H19N4O9P + H+ + NADH => Reduced FMN + NAD+  (cytosol)
   Genes: k141_46_220

51. FMN reductase, EC 1.5.1.-, 1.5.1.38, 1.5.1.39
   FMN C17H19N4O9P + H+ + NADPH => Reduced FMN + NADP+  (cytosol)
   Genes: k141_24_111 or k141_46_220

52. Erythrose 4-phosphate dehydrogenase, EC 1.2.1.72
   D-Erythrose 4-phosphate + H2O + NAD+ <=> 4-Phospho-D-erythronate + 2 H+ + NADH  (cytosol)
   Genes: k141_23_494

53. Erythronate 4-phosphate (4per) dehydrogenase, EC 1.1.1.290
   4-Phospho-D-erythronate + NAD+ <=> H+ + NADH + 2-Oxo-3-hydroxy-4-phosphobutanoate  (cytosol)
   Genes: k141_24_116 or k141_37_44

54. O-Phospho-4-hydroxy-L-threonine:2-oxoglutarate aminotransferase, EC 2.6.1.52
   L-Glutamate + 2-Oxo-3-hydroxy-4-phosphobutanoate <=> 2-Oxoglutarate + O-Phospho-4-hydroxy-L-threonine  (cytosol)
   Genes: k141_24_159

55. 2-succinyl-5-enolpyruvyl-6-hydroxy-3-cyclohexene-1-carboxylate synthase, EC 2.2.1.9
   2-Oxoglutarate + H+ + Isochorismate => 2-succinyl-5-enolpyruvyl-6-hydroxy-3-cyclohexene-1-carboxylate + CO2  (cytosol)

56. 2-succinyl-6-hydroxy-2,4-cyclohexadiene 1-carboxylate synthase, EC 4.2.99.20
   2-succinyl-5-enolpyruvyl-6-hydroxy-3-cyclohexene-1-carboxylate => 2-Succinyl-6-hydroxy-2,4-cyclohexadiene-1-carboxylate + Pyruvate  (cytosol)
   Genes: k141_3_25

57. O-succinylbenzoate-CoA synthase, EC 4.2.1.113
   2-Succinyl-6-hydroxy-2,4-cyclohexadiene-1-carboxylate => H2O + O-Succinylbenzoate  (cytosol)

58. O-succinylbenzoate-CoA ligase, EC 6.2.1.26
   ATP + CoA + O-Succinylbenzoate => AMP + Diphosphate + O-Succinylbenzoyl-CoA  (cytosol)
   Genes: k141_24_73

59. Naphthoate synthase, EC 4.1.3.36
   O-Succinylbenzoyl-CoA => CoA + 1,4-Dihydroxy-2-naphthoate  (cytosol)

60. 4-Hydroxy-L-threonine synthase, EC 4.2.3.1
   H2O + O-Phospho-4-hydroxy-L-threonine => 4-Hydroxy-L-threonine + Phosphate  (cytosol)
   Genes: k141_60_33

61. GDP diphosphokinase, EC 2.7.6.5
   ATP + GDP => AMP + H+ + Guanosine 3',5'-bis(diphosphate)  (cytosol)
   Genes: k141_24_195 or k141_46_162

62. Guanosine-3',5'-bis(diphosphate) 3'-diphosphatase, EC 3.1.7.2
   H2O + Guanosine 3',5'-bis(diphosphate) => GDP + Diphosphate  (cytosol)
   Genes: k141_24_195 or k141_24_63

63. Glutathione oxidoreductase, EC 1.8.1.7
   Oxidized glutathione + H+ + NADPH <=> 2 Reduced glutathione + NADP+  (cytosol)
   Genes: k141_15_1

64. Glutathione hydralase (periplasmic), EC 3.4.19.13
   Reduced glutathione + H2O => Cys Gly + L-Glutamate  (periplasm)

65. GTP cyclohydrolase I, EC 3.5.4.16
   GTP + H2O => 2-Amino-4-hydroxy-6-(erythro-1,2,3-trihydroxypropyl)dihydropteridine triphosphate + Formate + H+  (cytosol)
   Genes: k141_58_38

66. Dihydroneopterin triphosphate pyrophosphatase, EC 3.6.1.67
   2-Amino-4-hydroxy-6-(erythro-1,2,3-trihydroxypropyl)dihydropteridine triphosphate + H2O => Dihydroneopterin monophosphate + H+ + Diphosphate  (cytosol)
   Genes: k141_23_93 or k141_25_20 or k141_37_12

67. Dihydroneopterin monophosphate dephosphorylase, EC 3.6.1.-
   Dihydroneopterin monophosphate + H2O => Dihydroneopterin + Phosphate  (cytosol)
   Genes: k141_23_93 or k141_25_20 or k141_26_29 or k141_37_12

68. Dihydroneopterin aldolase reversible, EC 4.1.2.25
   Dihydroneopterin <=> 6-hydroxymethyl dihydropterin + Glycolaldehyde  (cytosol)
   Genes: k141_19_1

69. 6-hydroxymethyl-dihydropterin pyrophosphokinase, EC 2.7.6.3
   6-hydroxymethyl dihydropterin + ATP => 6-hydroxymethyl-dihydropterin pyrophosphate + AMP + H+  (cytosol)
   Genes: k141_58_110

70. GTP cyclohydrolase II (25drapp), EC 3.5.4.25
   GTP + 3 H2O => 2,5-Diamino-6-(ribosylamino)-4-(3H)-pyrimidinone 5'-phosphate + Formate + 2 H+ + Diphosphate  (cytosol)
   Genes: k141_24_144

71. Diaminohydroxyphosphoribosylaminopryrimidine deaminase (25drapp), EC 3.5.4.26
   2,5-Diamino-6-(ribosylamino)-4-(3H)-pyrimidinone 5'-phosphate + H2O + H+ => 5-Amino-6-(5'-phosphoribosylamino)uracil + Ammonium  (cytosol)

72. 5-amino-6-(5-phosphoribosylamino)uracil reductase, EC 1.1.1.193
   5-Amino-6-(5'-phosphoribosylamino)uracil + H+ + NADPH => 5-Amino-6-(5'-phosphoribitylamino)uracil + NADP+  (cytosol)
   Genes: k141_41_35

73. Pyrimidine phosphatase, EC 3.1.3.-, 3.1.3.104
   5-Amino-6-(5'-phosphoribitylamino)uracil + H2O => 4-(1-D-Ribitylamino)-5-aminouracil + Phosphate  (cytosol)
   Genes: k141_12_33 and k141_23_307

74. GTP diphosphokinase, EC 2.7.6.5
   ATP + GTP => AMP + Guanosine 3'-diphosphate 5'-triphosphate + H+  (cytosol)
   Genes: k141_24_195 or k141_46_162

75. Guanosine 3'-diphosphate 5'-triphosphate 3'-diphosphatase, EC 3.1.7.2
   Guanosine 3'-diphosphate 5'-triphosphate + H2O => GTP + Diphosphate  (cytosol)
   Genes: k141_24_195 or k141_24_63

76. Isochorismate synthase, EC 5.4.4.2
   Chorismate <=> Isochorismate  (cytosol)

77. L threonine kinase, EC 2.7.1.177
   ATP + L-Threonine => ADP + H+ + L-Threonine O-3-phosphate  (cytosol)
   Genes: k141_24_217

78. 3-methyl-2-oxobutanoate hydroxymethyltransferase, EC 2.1.2.11
   3-Methyl-2-oxobutanoate + H2O + 5,10-Methylenetetrahydrofolate => 2-Dehydropantoate + 5,6,7,8-Tetrahydrofolate  (cytosol)
   Genes: k141_26_16

79. 2-dehydropantoate 2-reductase, EC 1.1.1.169
   2-Dehydropantoate + H+ + NADPH => NADP+ + (R)-Pantoate  (cytosol)
   Genes: k141_60_28

80. NAD diphosphatase, EC 3.6.1.22, 3.6.1.9
   H2O + NAD+ => AMP + 2 H+ + NMN  (cytosol)
   Genes: k141_44_160 or k141_45_3

81. Nicotinamide-nucleotide adenylyltransferase, EC 2.7.7.1, 2.7.7.18
   ATP + H+ + NMN => NAD+ + Diphosphate  (cytosol)
   Genes: k141_24_162

82. Nicotinamide-nucleotide amidase, EC 3.5.1.42
   H2O + NMN => Ammonium + Nicotinate D-ribonucleotide  (cytosol)
   Genes: k141_37_42

83. NAD kinase, EC 2.7.1.23
   ATP + NAD+ => ADP + H+ + NADP+  (cytosol)
   Genes: k141_3_15

84. NAD nucleosidase, EC 3.2.2.5, 3.2.2.6, 3.5.1.-
   H2O + NAD+ => ADPribose + H+ + Nicotinamide  (cytosol)

85. NAD synthase (nh3), EC 6.3.1.5, 6.3.5.1
   ATP + Deamino-NAD+ + Ammonium => AMP + H+ + NAD+ + Diphosphate  (cytosol)
   Genes: k141_15_35 or k141_25_44

86. Ribosylnicotinamide kinase, EC 2.7.1.22
   ATP + N Ribosylnicotinamide => ADP + H+ + NMN  (cytosol)

87. 4-amino-2-methyl-5-phosphomethylpyrimidine synthetase
   5-amino-1-(5-phospho-D-ribosyl)imidazole + H2O + NAD+ => 4-Amino-2-methyl-5-phosphomethylpyrimidine + 2 Formate + 3 H+ + NADH  (cytosol)

88. Phosphomethylpyrimidine kinase, EC 2.7.4.7
   4-Amino-2-methyl-5-phosphomethylpyrimidine + ATP => 2-Methyl-4-amino-5-hydroxymethylpyrimidine diphosphate + ADP  (cytosol)

89. Glutamyl-tRNA reductase, EC 1.2.1.70
   L-Glutamyl-tRNA(Glu) + H+ + NADPH => L-Glutamate 1-semialdehyde + NADP+ + TRNA (Glu)  (cytosol)

90. GSEALD
   L-Glutamate 1-semialdehyde + H2O + NADP+ => L-Glutamate + 2 H+ + NADPH  (cytosol)

91. Glutamyl-tRNA synthetase, EC 6.1.1.17, 6.1.1.24
   ATP + L-Glutamate + TRNA (Glu) => AMP + L-Glutamyl-tRNA(Glu) + Diphosphate  (cytosol)
   Genes: k141_26_19 or k141_66_4

Genes: k141_60_33, k141_14_6, k141_58_52, k141_59_58, k141_46_215, k141_41_35, k141_12_73, k141_44_114, k141_23_375, k141_12_48, k141_24_144, k141_37_92, k141_37_93, k141_44_204, k141_59_57, k141_23_47, k141_24_71, k141_46_118, k141_19_1, k141_23_117, k141_46_108, k141_23_345, k141_23_42, k141_23_93, k141_25_20, k141_26_29, k141_37_12, k141_44_205, k141_60_28, k141_44_190, k141_23_159, k141_23_494, k141_12_76, k141_24_28, k141_46_220, k141_24_111, k141_24_195, k141_46_162, k141_24_63, k141_26_19, k141_66_4, k141_3_16, k141_15_1, k141_58_38, k141_58_110, k141_24_217, k141_23_126, k141_14_55, k141_12_65, k141_26_16, k141_44_160, k141_45_3, k141_3_15, k141_15_35, k141_25_44, k141_24_162, k141_37_42, k141_27_26, k141_24_159, k141_12_106, k141_12_72, k141_23_332, k141_3_14, k141_24_116, k141_37_44, k141_12_33, k141_23_307, k141_12_119, k141_23_393, k141_70_133, k141_58_49, k141_3_25, k141_24_73, k141_58_37, k141_23_352, k141_25_55, k141_68_7